Model Exported from COBRA Toolbox (emilpaulitz/PCM): 5'-Deoxyadenosine salvage
Organism: an organism or community that the file does not name
3 reactions and 1 gene.

- Orthophosphate + 2 H+, proton + 5'-Deoxyadenosine => Adenine + 5-Deoxyribose-1-phosphate in the chloroplast. 5'-Deoxyadenosine phosphorylase, encoded by At5g53850.
- 5-Deoxyribose-1-phosphate => 5-Deoxy-D-ribulose 1-phosphate in the chloroplast. D-5-Deoxyribose 1-phosphate isomerase, encoded by At5g53850.
- 5-Deoxy-D-ribulose 1-phosphate <=> 2 H+, proton + glycerone phosphate + Acetaldehyde in the chloroplast. 5-deoxy-D-ribulose 1-phosphate acetaldehyde-lyase (glycerone-phosphate-forming) (EC 4.1.2.62), encoded by At5g53850. Rhea 61300, 61301; KEGG R12612; MetaNetX MNXR171636.